Pathway: Biosynthesis of various plant secondary metabolites - Alteromonas macleodii ATCC 27126
KEGG pathway amac00999
Organism: Alteromonas macleodii ATCC 27126 (Prokaryotes > Bacteria > other Gammaproteobacteria > Alteromonas)
Projected from a reference pathway through KEGG orthologs, so not all of it need apply to this organism.
Class: Metabolism > Biosynthesis of other secondary metabolites

Reactions:
* L-Methionine => S-Adenosyl-L-methionine. Orthophosphate + Diphosphate + S-Adenosyl-L-methionine <=> ATP + L-Methionine + H2O (R00177, EC 2.5.1.6). Catalysed by S-adenosylmethionine synthetase: MASE_03565.
* cis-beta-D-Glucosyl-2-hydroxycinnamate => cis-2-Hydroxycinnamate. cis-beta-D-Glucosyl-2-hydroxycinnamate + H2O <=> cis-2-Hydroxycinnamate + D-Glucose (R04998, EC 3.2.1.21). Catalysed by beta-glucosidase: MASE_18065, MASE_19195; beta-glucosidase: MASE_18075, MASE_19675.
* 3-Dehydroshikimate => 3,5-Dehydroshikimate. 3-Dehydroshikimate + NADP+ <=> 3,5-Dehydroshikimate + NADPH + H+ (R12885, EC 1.1.1.25). Catalysed by shikimate dehydrogenase: MASE_00155.
